Mergem of iABA974 (mergem v1.1.0) (AzizBenA/iABA974_SoF1_GEM): Sulfur metabolism
Organism: an organism or community that the file does not name
4 reactions and 6 genes.
The model file names no subsystems; reactions are grouped by the subsystem or pathway that their identifiers have in BiGG, VMH, KEGG or MetaCyc, so a group may be only a fragment of its pathway.

reaction | equation | compartment | EC | gene rule | PMID
ALDD31: Aminoacetaldehyde oxidation | Aminoacetaldehyde + H2O + NAD+ <=> Glycine + 2 H+ + NADH | cytosol | - | AAFOLC_16740 | -
APSR: Adenosine 5'-phosphosulfate reductase; | Adenosine 5'-phosphosulfate + Reduced thioredoxin => AMP + 2 H+ + Sulfite + Oxidized thioredoxin | cytosol | 1.8.4.10 | AAFOLC_11570 or (AAFOLC_05110 and AAFOLC_11570) or (AAFOLC_06860 and AAFOLC_11570) or (AAFOLC_11570 and AAFOLC_18240) | -
APSR2: Adenosine 5  phosphosulfate reductase | Adenosine 5'-phosphosulfate + Glutaredoxin (reduced) => AMP + Glutaredoxin (oxidized) + 2 H+ + Sulfite | cytosol | - | AAFOLC_11570 or (AAFOLC_06580 and AAFOLC_11570) | -
FDMO5: FMNH2 dependent monooxygenase  pentanesulfonate | Reduced FMN + O2 + Pentanesulfonate => FMN + H2O + H+ + Pentanal + Sulfite | cytosol | - | - | -

Genes: AAFOLC_16740, AAFOLC_11570, AAFOLC_05110, AAFOLC_06860, AAFOLC_18240, AAFOLC_06580